Pathway: Toluene degradation - Acidovorax sp. 1608163
KEGG pathway acio00623
Organism: Acidovorax sp. 1608163 (Prokaryotes > Bacteria > Betaproteobacteria > Acidovorax)
Derived from the reference map by orthology, which does not show that the pathway is active here.
Only part of this genome's gene assignments is listed here.
Class: Metabolism > Xenobiotics biodegradation and metabolism

Reactions
* Benzaldehyde => Benzoate. Benzaldehyde + NAD+ + H2O <=> Benzoate + NADH + H+ (R01419, EC 1.2.1.28). Catalysed by benzaldehyde dehydrogenase (NAD): EAG14_12670.
* 3-Hydroxybenzaldehyde => 3-Hydroxybenzoate. 3-Hydroxybenzaldehyde + NAD+ + H2O <=> 3-Hydroxybenzoate + NADH + H+ (R07667, EC 1.2.1.28). Catalysed by benzaldehyde dehydrogenase (NAD): EAG14_12670.
* 4-Hydroxybenzaldehyde => 4-Hydroxybenzoate. 4-Hydroxybenzaldehyde + NAD+ + H2O <=> 4-Hydroxybenzoate + NADH + H+ (R01293, EC 1.2.1.28). Catalysed by benzaldehyde dehydrogenase (NAD): EAG14_12670.
* 3-Chloro-2-methyldienelactone => 3-Chloro-2-methylmaleylacetate. 3-Chloro-2-methyldienelactone + H2O <=> 3-Chloro-2-methylmaleylacetate (R09220, EC 3.1.1.45). Catalysed by carboxymethylenebutenolidase: EAG14_15810, EAG14_20255.
* 2-Chloro-5-methyl-cis-dienelactone => 2-Chloro-5-methylmaleylacetate. 2-Chloro-5-methyl-cis-dienelactone + H2O <=> 2-Chloro-5-methylmaleylacetate (R09222, EC 3.1.1.45). Catalysed by carboxymethylenebutenolidase: EAG14_15810, EAG14_20255.
